iCN718 strain model 470.1574: Valine, leucine and isoleucine biosynthesis
Organism: Acinetobacter baumannii strain 470.1574
14 reactions and 15 genes.

1. Leucine transaminase, EC 2.6.1.42, 2.6.1.6, 2.6.1.67
   2-Oxoglutarate + L-Leucine ⇌ 4-Methyl-2-oxopentanoate + L-Glutamate  (cytosol)
   Genes: ABAYE0577

2. Isoleucine transaminase, EC 2.6.1.42
   2-Oxoglutarate + L-Isoleucine ⇌ (S)-3-Methyl-2-oxopentanoate + L-Glutamate  (cytosol)
   Genes: ABAYE0577

3. Ketol-acid reductoisomerase (2,3-dihydroxy-3-methylbutanoate), EC 1.1.1.383, 1.1.1.86
   (S)-2-Acetolactate + H+ + NADPH → (R)-2,3-Dihydroxy-3-methylbutanoate + NADP+  (cytosol)
   Genes: ABAYE3238

4. Dihydroxy-acid dehydratase (2,3-dihydroxy-3-methylbutanoate), EC 4.2.1.9
   (R)-2,3-Dihydroxy-3-methylbutanoate → 3-Methyl-2-oxobutanoate + H2O  (cytosol)
   Genes: ABAYE0023 or ABAYE1724 or ABAYE1781

5. 2-isopropylmalate synthase, EC 2.3.3.13
   3-Methyl-2-oxobutanoate + Acetyl-CoA + H2O ⇌ 3-Carboxy-3-hydroxy-4-methylpentanoate + CoA + H+  (cytosol)
   Genes: ABAYE3292

6. IP3DH
   3-Carboxy-3-hydroxy-4-methylpentanoate ⇌ 3-Carboxy-2-hydroxy-4-methylpentanoate + H2O  (cytosol)
   Genes: ABAYE3359 and ABAYE3360

7. 3-isopropylmalate dehydrogenase, EC 1.1.1.85
   3-Carboxy-2-hydroxy-4-methylpentanoate + NAD+ → 3-Carboxy-4-methyl-2-oxopentanoate + H+ + NADH  (cytosol)
   Genes: ABAYE3357

8. 2-Oxo-4-methyl-3-carboxypentanoate decarboxylation, EC 1.1.1.85
   3-Carboxy-4-methyl-2-oxopentanoate + H+ → 4-Methyl-2-oxopentanoate + CO2  (cytosol)

9. 2-aceto-2-hydroxybutanoate synthase, EC 2.2.1.6
   2-Oxobutanoate + H+ + Pyruvate → (S)-2-Aceto-2-hydroxybutanoate + CO2  (cytosol)
   Genes: ABAYE2836 or (ABAYE3239 and ABAYE3240)

10. Ketol-acid reductoisomerase (2-Acetolactate), EC 1.1.1.86
   (S)-2-Aceto-2-hydroxybutanoate + H+ + NADPH → (R)-2,3-Dihydroxy-3-methylpentanoate + NADP+  (cytosol)
   Genes: ABAYE3238

11. Dihydroxy-acid dehydratase (2,3-dihydroxy-3-methylpentanoate), EC 4.2.1.9
   (R)-2,3-Dihydroxy-3-methylpentanoate → (S)-3-Methyl-2-oxopentanoate + H2O  (cytosol)
   Genes: ABAYE0023 or ABAYE1724 or ABAYE1781

12. Leucyl-tRNA synthetase, EC 6.1.1.4
   ATP C10H12N5O13P3 + L-Leucine + TRNA(Leu) → AMP C10H12N5O7P + L-Leucyl-tRNA(Leu) + Diphosphate  (cytosol)
   Genes: ABAYE3244

13. Valyl-tRNA synthetase, EC 6.1.1.9
   ATP C10H12N5O13P3 + TRNA(Val) + L-Valine → AMP C10H12N5O7P + Diphosphate + L-Valyl-tRNA(Val)  (cytosol)
   Genes: ABAYE0740

14. Isoleucyl-tRNA synthetase, EC 6.1.1.5
   ATP C10H12N5O13P3 + L-Isoleucine + TRNA(Ile) → AMP C10H12N5O7P + L-Isoleucyl-tRNA(Ile) + Diphosphate  (cytosol)
   Genes: ABAYE3852

Genes: ABAYE3292, ABAYE0577, ABAYE3238, ABAYE0023, ABAYE1724, ABAYE1781, ABAYE2836, ABAYE3239, ABAYE3240, ABAYE3357, ABAYE3244, ABAYE0740, ABAYE3852, ABAYE3359, ABAYE3360